Bifidobacterium shunt in Akkermansia muciniphila
Subsystem of Generated by homology with MetaCyc database (JunGeng/Microbiota-D3), a genome-scale metabolic model of Akkermansia muciniphila. It holds 9 reactions and 11 genes.

1. glucokinase;alpha-D-glucopyranose 6-kinase;ATP:D-glucose 6-phosphotransferase;hexokinase, EC 2.7.1.1, 2.7.1.2
   ATP + D-Glucose -> ADP + D-glucose-6-phosphate + H+  (system)
   Genes: GOZ73_RS00565 or WP_012420135.1

2. phosphohexose isomerase;phosphoglucose isomerase;glucose-6-phosphate isomerase;Glucose-6-phosphate isomerase;glucose 6-phosphate isomerase, EC 5.3.1.9
   D-glucose-6-phosphate <-> beta-D-fructofuranose 6-phosphate  (system)
   Genes: WP_012421002.1

3. glyceraldehyde-3-phosphate dehydrogenase;NAD-dependent glyceraldehyde-3-phosphate dehydrogenase;NAD+-dependent glyceraldehyde-3-phosphate dehydrogenase;glyceraldehyde 3-phosphate dehydrogenase, EC 1.2.1.12
   D-glyceraldehyde 3-phosphate + NAD+ + phosphate <-> 3-phospho-D-glyceroyl-phosphate + NADH + H+  (system)
   Genes: gap

4. phosphoglycerate kinase;3-phosphoglycerate kinase, EC 2.7.2.3
   ATP + 3-phospho-D-glycerate <-> ADP + 3-phospho-D-glyceroyl-phosphate  (system)
   Genes: WP_012420456.1

5. 2,3-bisphosphoglycerate-independent phosphoglycerate mutase;2,3-bisphosphoglycerate-dependent phosphoglycerate mutase;cofactor-independent phosphoglycerate mutase, EC 5.4.2.12
   2-phospho-D-glycerate <-> 3-phospho-D-glycerate  (system)
   Genes: WP_012419366.1

6. enolase;phosphoglycerate enolase;phosphopyruvate hydratase, EC 4.2.1.11
   2-phospho-D-glycerate <-> phosphoenolpyruvate + H2O  (system)
   Genes: WP_042448795.1 or WP_042448954.1

7. pyruvate kinase, EC 2.7.1.40
   ADP + phosphoenolpyruvate + H+ -> ATP + pyruvate  (system)
   Genes: pyk

8. transketolase;sedoheptulose-7-phosphate:D-glyceraldehyde-3-phosphate glycoaldehyde transferase, EC 2.2.1.1
   Sedoheptulose7-phosphate + D-glyceraldehyde 3-phosphate <-> ribose-5-phosphate + D-xylulose 5-phosphate  (system)
   Genes: WP_042447629.1

9. ribulose-phosphate 3-epimerase;ribulose phosphate 3-epimerase;pentose-5-phosphate 3-epimerase, EC 5.1.3.1
   D-ribulose 5-phosphate <-> D-xylulose 5-phosphate  (system)
   Genes: WP_012420687.1

Genes: GOZ73_RS00565, WP_012420135.1, gap, WP_012419366.1, WP_042448795.1, WP_042448954.1, WP_042447629.1, WP_012420687.1, WP_012420456.1, WP_012421002.1, pyk